KBase model GCF_000212675.2, a genome-scale metabolic model of Desulfocurvibacter africanus subsp. africanus str. Walvis Bay: subsystems with one or two reactions
The model file names no subsystems; reactions are grouped by the subsystem or pathway that their identifiers have in BiGG, VMH, KEGG or MetaCyc, so a group may be only a fragment of its pathway.

Biosynthesis of siderophore group nonribosomal peptides
1. Isochorismate pyruvate-hydrolase (rxn02177_c0), EC 3.3.2.1
   H2O + Isochorismate → Pyruvate + 2,3-Dihydroxy-2,3-dihydrobenzoate  (cytosol)
   Genes: DESAF_RS01480 and DESAF_RS09450

Cysteine Metabolism
1. Sulfate adenyltransferase (rxn09240_c0)
   H2O + ATP + GTP + Sulfate ⇌ Phosphate + PPi + GDP + H+ + APS  (cytosol)
   Genes: DESAF_RS14825
2. O3-acetyl-L-serine:thiosulfate 2-amino-2-carboxyethyltransferase (reducing, L-cysteine-forming) (rxn05733_c0), EC 2.5.1.47, 2.5.1.49
   H2S2O3 + O-Acetyl-L-serine + trdrd → Acetate + H+ + Sulfite + L-Cysteine + trdox  (cytosol)
   Genes: DESAF_RS11340 and DESAF_RS06350

Pentose and glucuronate interconversions
1. UTP:alpha-D-glucose-1-phosphate uridylyltransferase (rxn00213_c0), EC 2.7.7.9
   UTP + Glucose-1-phosphate ⇌ PPi + UDP-glucose  (cytosol)
   Genes: DESAF_RS16395 and DESAF_RS04385
2. UDP-glucose:NAD+ 6-oxidoreductase (rxn00211_c0), EC 1.1.1.22
   H2O + 2 NAD + UDP-glucose ⇌ 2 NADH + 3 H+ + UDPglucuronate  (cytosol)
   Genes: DESAF_RS05130

glycerol-3-phosphate to cytochrome bo oxidase electron transfer
1. sn-glycerol 3-phosphate:ubiquinone-8 oxidoreductase (rxn08556_c0), EC 1.1.5.3, 1.1.99.5
   Glycerol-3-phosphate + Ubiquinone-8 → Glycerone-phosphate + Ubiquinol-8  (cytosol)
   Genes: DESAF_RS04895 and DESAF_RS04890
2. anaerobic glycerol-3-phosphate dehydrogenase (rxn08558_c0), EC 1.1.5.3, 1.1.99.5
   Glycerol-3-phosphate + 2-Demethylmenaquinone 8 → Glycerone-phosphate + 2-Demethylmenaquinol 8  (cytosol)
   Genes: DESAF_RS04895 and DESAF_RS04890

superpathway of (Kdo)2-lipid A biosynthesis
1. D-arabinose-5-phosphate aldose-ketose-isomerase (rxn01117_c0), EC 5.3.1.13
   D-Arabinose5-phosphate ⇌ D-Ribulose5-phosphate  (cytosol)
   Genes: DESAF_RS00540

(aminomethyl)phosphonate degradation
1. diphosphate phosphohydrolase (rxn00001_c0), EC 3.6.1.1
   H2O + PPi → 2 Phosphate + H+  (cytosol)
   Genes: DESAF_RS15830

Taurine and hypotaurine metabolism
1. ATP:acetate phosphotransferase (rxn00225_c0), EC 2.7.2.1, 2.7.2.15
   ATP + Acetate ⇌ ADP + Acetylphosphate  (cytosol)
   Genes: DESAF_RS10945
2. acetyl-CoA:phosphate acetyltransferase (rxn00173_c0), EC 2.3.1.8
   Phosphate + Acetyl-CoA ⇌ CoA + Acetylphosphate  (cytosol)
   Genes: DESAF_RS10950

Amino acids and related molecules
1. D-O-Phosphoserine phosphohydrolase (rxn02046_c0), EC 3.1.3.3
   H2O + D-O-Phosphoserine → Phosphate + D-Serine  (cytosol)
   Genes: DESAF_RS10150

Transport, Vacuolar
1. H2Ot5 (rxn05319_c0)
   H2O [cytosol] → H2O [extracellular space]

Purine and Pyrimidine Biosynthesis
1. dihydroorotic acid (menaquinone-8) (rxn08336_c0), EC 1.3.3.1
   S-Dihydroorotate + Menaquinone 8 → Orotate + Menaquinol 8  (cytosol)
   Genes: DESAF_RS01215 and DESAF_RS09035 and DESAF_RS01220

Phenylalanine metabolism
1. acetaldehyde:NAD+ oxidoreductase (CoA-acetylating) (rxn00171_c0), EC 1.2.1.10
   NAD + CoA + Acetaldehyde ⇌ NADH + Acetyl-CoA + H+  (cytosol)
   Genes: DESAF_RS14460 and DESAF_RS08680 and DESAF_RS14445 and DESAF_RS03055
2. L-Phenylalanine:2-oxoglutarate aminotransferase (rxn00493_c0), EC 2.6.1.1, 2.6.1.5, 2.6.1.57
   2-Oxoglutarate + L-Phenylalanine ⇌ L-Glutamate + Phenylpyruvate  (cytosol)
   Genes: DESAF_RS08755 or (DESAF_RS10205 and DESAF_RS09830)

poly(ribitol phosphate) wall teichoic acid biosynthesis I (B. subtilis)
1. UDP-N-acetyl-D-mannosamine:N-acetyl-beta-D-glucosaminyldiphosphoundecaprenol beta-1,4-N-acetylmannosaminyltransferase (rxn03852_c0), EC 2.4.1.187
   UDP-N-acetyl-D-mannosamine + Undecaprenyl diphospho N-acetyl-glucosamine ⇌ UDP + N-Acetyl-beta-D-mannosaminyl-1,4-N-acetyl-D- glucosaminyldiphosphoundecaprenol  (cytosol)
   Genes: DESAF_RS05750

Sulfur metabolism
1. AMP,sulfite:acceptor oxidoreductase (adenosine-5'-phosphosulfate-forming) (rxn11934_c0), EC 1.8.99.2
   APS + FADH2 → FAD + AMP + 2 H+ + Sulfite  (cytosol)
   Genes: DESAF_RS00495 and DESAF_RS00490 and DESAF_RS01690 and DESAF_RS01685

superpathway of phospholipid biosynthesis I (bacteria)
1. acyl-CoA:sn-glycerol-3-phosphate 1-O-acyltransferase (rxn10204_c0), EC 2.3.1.15
   Glycerol-3-phosphate + strcoa → CoA + 1-octadecanoyl-sn-glycerol 3-phosphate  (cytosol)
   Genes: DESAF_RS11795 and DESAF_RS09270

Carbon fixation in photosynthetic organisms
1. Sedoheptulose 1,7-bisphosphate D-glyceraldehyde-3-phosphate-lyase (rxn01334_c0), EC 4.1.2.-, 4.1.2.13
   Sedoheptulose 1,7-bisphosphate ⇌ Glycerone-phosphate + D-Erythrose4-phosphate  (cytosol)
   Genes: DESAF_RS11985 or DESAF_RS16085
2. D-Fructose 6-phosphate:D-glyceraldehyde-3-phosphate glycolaldehyde transferase (rxn00785_c0), EC 2.2.1.1
   D-fructose-6-phosphate + Glyceraldehyde3-phosphate ⇌ D-Xylulose5-phosphate + D-Erythrose4-phosphate  (cytosol)
   Genes: DESAF_RS00445 and DESAF_RS12295 and DESAF_RS01520

Peptidoglycan Metabolism
1. Undecaprenyl-diphospho-N-acetylmuramoyl-(N-acetylglucosamine)- (rxn03406_c0), EC 6.3.1.2
   ATP + NH3 + Undecaprenyl-diphospho-N-acetylmuramoyl-(N-acetylglucosamine)-L-alanyl-D-glutamyl-L-lysyl-D-alanyl-D-alanine → ADP + Phosphate + H+ + Undecaprenyl-diphospho-N-acetylmuramoyl-(N-acetylglucosamine)-L-alanyl-D-glutaminyl-L-lysyl-D-alanyl-D-alanine  (cytosol)
   Genes: DESAF_RS08930

Galactose metabolism
1. ATP:D-tagatose-6-phosphate 1-phosphotransferase (rxn02314_c0), EC 2.7.1.11, 2.7.1.144, 2.7.1.56
   ATP + D-Tagatose 6-phosphate ⇌ ADP + H+ + D-Tagatose 1,6-biphosphate  (cytosol)
   Genes: DESAF_RS05795 and DESAF_RS04255
2. UDPglucose 4-epimerase (rxn00214_c0), EC 5.1.3.2
   UDP-glucose ⇌ UDP-galactose  (cytosol)
   Genes: DESAF_RS11555 and DESAF_RS05060 and DESAF_RS06750

superoxide radicals degradation
1. Superoxide:superoxide oxidoreductase (rxn00206_c0), EC 1.15.1.1
   2 H+ + 2 O2- → O2 + H2O2  (cytosol)
   Genes: DESAF_RS05215

superpathway of chorismate metabolism
1. GTP 7,8-8,9-dihydrolase (rxn00299_c0), EC 3.5.4.16
   H2O + GTP → Formate + H+ + 7,8-Dihydroneopterin 3'-triphosphate  (cytosol)
   Genes: DESAF_RS18815
2. 1,4-dihydroxy-2-naphthoate octaprenyltransferase (rxn08333_c0), EC 2.5.1.74
   1-4-Dihydroxy-2-naphthoate + Farnesylfarnesylgeraniol → CO2 + PPi + 2-Demethylmenaquinol 8  (cytosol)

Lysine degradation
1. 6-Amino-2-oxohexanoate cyclation (rxn02916_c0)
   2-Oxo-6-aminocaproate → H2O + H+ + delta1-Piperideine-2-carboxylate  (cytosol)
2. L-Lysine 2,3-aminomutase (rxn00321_c0), EC 5.4.3.2
   L-Lysine ⇌ L-beta-Lysine  (cytosol)
   Genes: DESAF_RS10460 and DESAF_RS05575

Citric Acid Cycle
1. fumarate reductase (rxn08527_c0), EC 1.3.99.1
   Fumarate + Menaquinol 8 ⇌ Succinate + Menaquinone 8  (cytosol)
   Genes: DESAF_RS08410 or (DESAF_RS08415 and DESAF_RS08410)
2. fumarate reductase (rxn08528_c0), EC 1.3.99.1
   Fumarate + 2-Demethylmenaquinol 8 ⇌ Succinate + 2-Demethylmenaquinone 8  (cytosol)
   Genes: DESAF_RS08410 or (DESAF_RS08415 and DESAF_RS08410)

Oxidoreduction of electron transfer metabolites
1. NADH dehydrogenase (ubiquinone-8 & 3.5 protons) (rxn10122_c0), EC 1.6.5.3
   NADH [cytosol] + 4.5 H+ [cytosol] + Ubiquinone-8 [cytosol] ⇌ NAD [cytosol] + 3.5 H+ [extracellular space] + Ubiquinol-8 [cytosol]
   Genes: DESAF_RS08105 and DESAF_RS08080 and DESAF_RS18200 and DESAF_RS08110 and DESAF_RS08100 and DESAF_RS08085 and DESAF_RS08090 and DESAF_RS08075 and DESAF_RS08060 and DESAF_RS08055 and DESAF_RS18210 and DESAF_RS08065 and DESAF_RS08115 and DESAF_RS08095

rubber biosynthesis
1. Farnesyl diphosphate:Isopentenyl diphosphate farnesyl cistransferase (rxn03843_c0), EC 2.5.1.-
   Isopentenyldiphosphate + Farnesyldiphosphate → PPi + H+ + trans,trans,cis-Geranylgeranyl diphosphate  (cytosol)
   Genes: DESAF_RS00870

Lipid A-core biosynthesis (E. coli K-12)
1. heptosyltransferase I (LPS core synthesis) (rxn08710_c0), EC 2.4.-.-
   3 H+ + kdo2-lipid a + ADP-L-glycero-D-manno-heptose → ADP + heptosyl-kdo2-lipidA  (cytosol)
2. heptosyltransferase II (LPS core synthesis) (rxn08711_c0), EC 2.-.-.-
   ADP-L-glycero-D-manno-heptose + heptosyl-kdo2-lipidA ⇌ ADP + heptosyl-heptosyl-kdo2-lipidA  (cytosol)
   Genes: DESAF_RS16260 and DESAF_RS16265

Glutathione metabolism
1. L-cysteinylglycine dipeptidase (rxn00650_c0), EC 3.4.11.1, 3.4.11.2, 3.4.11.23
   H2O + Cys-Gly ⇌ Glycine + L-Cysteine  (cytosol)
   Genes: (DESAF_RS06285 and DESAF_RS11115) or DESAF_RS12185
2. glutathione gamma-glutamylaminopeptidase (rxn00350_c0), EC 2.3.2.2, 3.4.19.13
   L-Glutamate + Cys-Gly → H2O + GSH  (cytosol)

heterolactic fermentation
1. rxn11040 (rxn11040_c0), EC 1.1.1.343, 1.1.1.44
   NAD + 6-Phospho-D-gluconate ⇌ NADH + CO2 + D-Ribulose5-phosphate  (cytosol)
   Genes: DESAF_RS00435 and DESAF_RS01445

ATP biosynthesis
1. F(1)-ATPase (rxn10042_c0), EC 3.6.3.14, 7.1.2.2
   ADP [cytosol] + Phosphate [cytosol] + 4 H+ [extracellular space] ⇌ H2O [cytosol] + ATP [cytosol] + 3 H+ [cytosol]
   Genes: DESAF_RS03750 and DESAF_RS07895 and DESAF_RS07890 and DESAF_RS07910 and DESAF_RS03725 and DESAF_RS07900 and DESAF_RS03720 and DESAF_RS04145 and DESAF_RS03755 and DESAF_RS03760 and DESAF_RS07905

Biotin metabolism
1. 6-Carboxyhexanoyl-CoA:L-alanine C-carboxyhexanoyltransferase (decarboxylating) (rxn02297_c0), EC 2.3.1.47
   L-Alanine + H+ + Pimeloyl-CoA → CoA + CO2 + 8-Amino-7-oxononanoate  (cytosol)
   Genes: DESAF_RS04945
2. S-Adenosyl-L-methionine:8-amino-7-oxononanoate aminotransferase (rxn02312_c0), EC 2.6.1.62
   S-Adenosyl-L-methionine + 8-Amino-7-oxononanoate ⇌ 7-8-Diaminononanoate + S-Adenosyl-4-methylthio-2-oxobutanoate  (cytosol)
   Genes: DESAF_RS04645

adenosylcobalamin biosynthesis II (aerobic)
1. S-adenosyl-L-methionine:uroporphyrinogen-III C-methyltransferase (rxn05005_c0), EC 2.1.1.107
   S-Adenosyl-L-methionine + UroporphyrinogenIII ⇌ S-Adenosyl-homocysteine + H+ + Precorrin 1  (cytosol)
   Genes: DESAF_RS05050
2. S-adenosyl-L-methionine:precorrin-1 C-methyltransferase (rxn05006_c0), EC 2.1.1.107
   S-Adenosyl-L-methionine + Precorrin 1 ⇌ S-Adenosyl-homocysteine + Precorrin 2  (cytosol)
   Genes: DESAF_RS05050

D-Alanine metabolism
1. alanine racemase (rxn00283_c0), EC 5.1.1.1
   L-Alanine ⇌ D-Alanine  (cytosol)
   Genes: DESAF_RS14670
2. D-AlanineD-Alanine ligase (ADP-forming) (rxn00851_c0), EC 6.3.2.4
   ATP + 2 D-Alanine → ADP + Phosphate + H+ + Ala-Ala  (cytosol)

Butanoate metabolism
1. Acetoacetate:CoA ligase (AMP-forming) (rxn00988_c0), EC 6.2.1.16
   ATP + CoA + Acetoacetate → PPi + AMP + H+ + Acetoacetyl-CoA  (cytosol)
   Genes: DESAF_RS14560 and DESAF_RS09175 and DESAF_RS06660 and DESAF_RS04975

aerobic respiration I (cytochrome c)
1. dihydronicotinamide adenine dinucleotide-coenzyme Q reductase (rxn08975_c0), EC 1.6.5.2, 1.6.5.3, 1.6.5.9
   NADH + H+ + Ubiquinone-8 → NAD + Ubiquinol-8  (cytosol)
   Genes: DESAF_RS03040
2. fumarate reductase complex (i.e. FRD, involved in anaerobic respiration, repressed in aerobic respiration) (rxn09272_c0), EC 1.3.5.1, 1.3.99.1
   Succinate + Ubiquinone-8 ⇌ Fumarate + Ubiquinol-8  (cytosol)
   Genes: DESAF_RS08410 or (DESAF_RS08415 and DESAF_RS08410)

Selenocompound metabolism
1. ATP:selenide, water phosphotransferase (rxn02569_c0), EC 2.7.9.3
   H2O + ATP + Selenide ⇌ Phosphate + AMP + 2 H+ + Selenophosphate  (cytosol)
   Genes: DESAF_RS11150

long-chain fatty acid activation
1. acyl-coenzyme A ligase (rxn09449_c0), EC 6.2.1.3
   ATP + CoA + ocdca → PPi + AMP + H+ + strcoa  (cytosol)
   Genes: DESAF_RS14560 and DESAF_RS09175 and DESAF_RS06660 and DESAF_RS04975
2. acyl-coenzyme A ligase (rxn05736_c0), EC 6.2.1.3
   ATP + CoA + Myristic acid → PPi + AMP + H+ + Myristoyl-CoA  (cytosol)
   Genes: DESAF_RS14560 and DESAF_RS09175 and DESAF_RS06660 and DESAF_RS04975

Central Metabolism
1. 2-oxoglutarate synthase (rev) (rxn05939_c0), EC 1.2.7.3
   CO2 + H+ + Succinyl-CoA + Reducedferredoxin ⇌ CoA + 2-Oxoglutarate + Oxidizedferredoxin  (cytosol)
   Genes: (DESAF_RS05430 and DESAF_RS18600 and DESAF_RS07690) or (DESAF_RS05440 and DESAF_RS18590) or (DESAF_RS18595 and DESAF_RS07695 and DESAF_RS05435) or (DESAF_RS18605 and DESAF_RS05425)

Carbon fixation pathways in prokaryotes
1. Succinate:(acceptor) oxidoreductase (rxn00288_c0), EC 1.3.99.1
   Fumarate + FADH2 → FAD + Succinate + H+  (cytosol)
   Genes: DESAF_RS08415 and DESAF_RS08410

Glycerolipid metabolism
1. Glycerol:NAD+ oxidoreductase (rxn00763_c0), EC 1.1.1.-, 1.1.1.1, 1.1.1.21
   NAD + Glycerol ⇌ NADH + H+ + D-Glyceraldehyde  (cytosol)
   Genes: DESAF_RS14445 and DESAF_RS08680 and DESAF_RS14460 and DESAF_RS03055
2. D-Glyceraldehyde:NAD+ oxidoreductase (rxn01286_c0), EC 1.2.1.3
   H2O + NAD + D-Glyceraldehyde → NADH + 2 H+ + Glycerate  (cytosol)
   Genes: DESAF_RS06305

Channel-type facilitator
1. potassium transport out via proton antiport (rxn05596_c0), EC 2.A.37.-.-
   H+ [extracellular space] + K+ [cytosol] ⇌ H+ [cytosol] + K+ [extracellular space]
   Genes: (DESAF_RS15965 and DESAF_RS13580 and DESAF_RS01475) or (DESAF_RS01470 and DESAF_RS08020 and DESAF_RS13585 and DESAF_RS15960 and DESAF_RS15955)

trehalose biosynthesis I
1. UDPglucose:D-glucose-6-phosphate 1-alpha-D-glucosyltransferase (rxn00605_c0), EC 2.4.1.15
   UDP-glucose + D-glucose-6-phosphate ⇌ UDP + Trehalose 6-phosphate  (cytosol)
   Genes: DESAF_RS15555

Nucleotide Metabolism
1. adenylate kinase (Inorganic triphosphate) (rxn10052_c0)
   AMP + Triphosphate ⇌ ADP + PPi  (cytosol)
   Genes: DESAF_RS13850

arsenic detoxification (mammals)
1. arsenite transporter via uniport (rxn05507_c0)
   Arsenite [cytosol] ⇌ Arsenite [extracellular space]
   Genes: DESAF_RS01815

Aminobenzoate degradation
1. 4-Nitrophenyl phosphate phosphohydrolase (rxn02166_c0), EC 3.1.3.1, 3.1.3.2, 3.1.3.41
   H2O + 4-Nitrophenyl phosphate → Phosphate + PNP  (cytosol)
   Genes: DESAF_RS06560 and DESAF_RS09050 and DESAF_RS19545 and DESAF_RS05220

superpathway of histidine, purine, and pyrimidine biosynthesis
1. (S)-dihydroorotate:quinone oxidoreductase (rxn08335_c0), EC 1.3.3.1, 1.3.5.2
   S-Dihydroorotate + Ubiquinone-8 → Orotate + Ubiquinol-8  (cytosol)
   Genes: DESAF_RS01215 and DESAF_RS09035 and DESAF_RS01220

Transport, Outer Membrane Porin
1. Potassium uptake (rxn05206_c0), EC 1.A.1.-.-
   K+ [extracellular space] ⇌ K+ [cytosol]
   Genes: DESAF_RS08255 and DESAF_RS04870 and DESAF_RS08260 and DESAF_RS12920

sedoheptulose bisphosphate bypass
1. ATP:Sedoheptulose 7-phosphate 1-phosphotransferase (rxn01343_c0), EC 2.7.1.11
   ATP + Sedoheptulose7-phosphate ⇌ ADP + H+ + Sedoheptulose 1,7-bisphosphate  (cytosol)
   Genes: DESAF_RS05795 and DESAF_RS04255

pentose phosphate pathway (oxidative branch) I
1. D-glucose-6-phosphate:NADP+ 1-oxidoreductase (rxn00604_c0), EC 1.1.1.363, 1.1.1.49
   NADP + D-glucose-6-phosphate ⇌ NADPH + H+ + 6-phospho-D-glucono-1-5-lactone  (cytosol)
   Genes: DESAF_RS00440

Fatty acid activation
1. fatty-acid--CoA ligase (octadecenoate) (rxn09448_c0)
   ATP + CoA + octadecenoate → PPi + AMP + Octadecenoyl-CoA  (cytosol)
   Genes: DESAF_RS14560 and DESAF_RS09175 and DESAF_RS06660 and DESAF_RS04975

Benzoate degradation
1. 4-oxalocrotonate tautomerase (rxn02788_c0), EC 5.3.2.-, 5.3.2.6
   2-Hydroxymuconate → 4-Oxalocrotonate  (cytosol)
   Genes: DESAF_RS07545

L-leucine degradation I
1. 4-methyl-2-oxopentanoate:NAD+ oxidoreductase (CoA-mehtylpropanoylating) (rxn01207_c0), EC 1.2.1.25
   NAD + CoA + 4MOP → NADH + CO2 + Isovaleryl-CoA  (cytosol)

Threonine and Lysine Metabolism
1. diaminopimelate dehydrogenase (rxn10484_c0)
   NADPH + NH3 + 2 H+ + tetrahydrodipicolinate → NADP + meso-2,6-Diaminopimelate  (cytosol)

Lipids
1. b-ketoacyl synthetase (n-C14:0) (rxn05744_c0)
   12 NADPH + Acetyl-CoA + 17 H+ + 6 Malonyl-CoA → 5 H2O + 12 NADP + 7 CoA + 6 CO2 + Myristic acid  (cytosol)

Valine, leucine, and isoleucine metabolism
1. 3-isopropylmalate dehydrogenase (rxn13022_c0)
   NAD + 2-Isopropylmalate → NADH + CO2 + 4MOP  (cytosol)

L-lysine biosynthesis I
1. L-Aspartate-4-semialdehyde hydro-lyase (adding pyruvate and cyclizing) (rxn01644_c0), EC 4.2.1.52
   Pyruvate + L-Aspartate4-semialdehyde → 2 H2O + H+ + Dihydrodipicolinate  (cytosol)

Fatty acid synthesis
1. Fatty acid biosynthesis (n-C18:0) (rxn10954_c0)
   16 NADPH + 15 H+ + Acetoacetyl-ACP + 7 Malonyl-acyl-carrierprotein- → 8 H2O + 16 NADP + 7 CO2 + 7 ACP + Octadecanoyl-ACP  (cytosol)

L-isoleucine degradation I
1. (S)-3-methyl-2-oxopentanoate:NAD+ 2-oxidoreductase (CoA-methylbutanoylating) (rxn02269_c0), EC 1.2.1.-, 1.2.1.25
   NAD + CoA + 3MOP → NADH + CO2 + 2-Methylbutyryl-CoA  (cytosol)

Toluene degradation
1. 4-Hydroxybenzaldehyde:NADP+ oxidoreductase (rxn00958_c0), EC 1.2.1.7
   H2O + NADP + p-Hydroxybenzaldehyde → NADPH + 2 H+ + 4-Hydroxybenzoate  (cytosol)

Teichoic acid biosynthesis
1. trans-hexaprenyltranstransferase (rxn03891_c0), EC 2.5.1.-, 2.5.1.30
   Isopentenyldiphosphate + all-trans-Hexaprenyl diphosphate → PPi + H+ + all-trans-Heptaprenyl diphosphate  (cytosol)